One subsystem of C_aerofaciens (behzadk/ParaGEM), a genome-scale metabolic model of an organism or community that the file does not name: 19 reactions and 26 genes.
The model file names no subsystems; reactions are grouped by the subsystem or pathway that their identifiers have in BiGG, VMH, KEGG or MetaCyc, so a group may be only a fragment of its pathway.

1. Enolase, EC 4.2.1.11
   D-Glycerate 2-phosphate <=> H2O + Phosphoenolpyruvate  (cytosol)
   Genes: EBA38897_1

2. Pyruvate kinase, EC 2.7.1.40
   ADP + H+ + Phosphoenolpyruvate => ATP + Pyruvate  (cytosol)
   Genes: EBA39580_1

3. L-lactate dehydrogenase, EC 1.1.1.27
   L-Lactate + NAD+ <=> H+ + NADH + Pyruvate  (cytosol)
   Genes: EBA39602_1 or EBA40740_1

4. PEPCK re, EC 4.1.1.32
   GTP + Oxaloacetate => CO2 + GDP + Phosphoenolpyruvate  (cytosol)
   Genes: EBA39245_1

5. Phosphoglycerate mutase, EC 5.4.2.12
   D-Glycerate 2-phosphate <=> 3-Phospho-D-glycerate  (cytosol)
   Genes: EBA38642_1 or EBA39938_1 or EBA40083_1

6. Phosphoglycerate kinase, EC 2.7.2.3
   3-Phospho-D-glycerate + ATP <=> 3-Phospho-D-glyceroyl phosphate + ADP  (cytosol)
   Genes: EBA38644_1

7. Glyceraldehyde-3-phosphate dehydrogenase, EC 1.2.1.59
   Glyceraldehyde 3-phosphate + NAD+ + Phosphate <=> 3-Phospho-D-glyceroyl phosphate + H+ + NADH  (cytosol)
   Genes: EBA38645_1

8. Fructose-bisphosphate aldolase, EC 4.1.2.13
   D-Fructose 1,6-bisphosphate <=> Dihydroxyacetone phosphate + Glyceraldehyde 3-phosphate  (cytosol)
   Genes: EBA39978_1

9. Triose-phosphate isomerase, EC 5.3.1.1
   Dihydroxyacetone phosphate <=> Glyceraldehyde 3-phosphate  (cytosol)
   Genes: EBA38643_1 or EBA38644_1

10. Fructose-bisphosphatase, EC 3.1.3.11
   D-Fructose 1,6-bisphosphate + H2O => D-Fructose 6-phosphate + Phosphate  (cytosol)
   Genes: EBA39533_1

11. Phosphofructokinase, EC 2.7.1.11
   ATP + D-Fructose 6-phosphate => ADP + D-Fructose 1,6-bisphosphate + H+  (cytosol)
   Genes: EBA39790_1

12. Glucose-6-phosphate isomerase, EC 5.3.1.9
   D-Glucose 6-phosphate <=> D-Fructose 6-phosphate  (cytosol)
   Genes: EBA40769_1

13. Glucose-6-phosphate phosphatase, EC 3.1.3.9
   D-Glucose 6-phosphate + H2O => D-Glucose + Phosphate  (cytosol)
   Genes: EBA39419_1 or EBA40570_1

14. Hexokinase (D-glucose:ATP), EC 2.7.1.2
   ATP + D-Glucose => ADP + D-Glucose 6-phosphate + H+  (cytosol)
   Genes: EBA38924_1

15. 1,4-alpha-glucan branching enzyme (glycogen -> bglycogen), EC 2.4.1.18
   Glycogen => Branching glycogen  (cytosol)
   Genes: EBA40344_1

16. Glycogen phosphorylase, EC 2.4.1.1
   Branching glycogen + Phosphate => D-Glucose 1-phosphate  (cytosol)
   Genes: EBA38867_1 or EBA40345_1

17. Glucose-1-phosphate adenylyltransferase, EC 2.7.7.27
   ATP + D-Glucose 1-phosphate + H+ => ADPglucose + Diphosphate  (cytosol)
   Genes: EBA39913_1 or EBA40346_1 or EBA40347_1

18. Glycogen synthase (ADPGlc), EC 2.4.1.21
   ADPglucose => ADP + Glycogen + H+  (cytosol)
   Genes: EBA40348_1 or EBA40493_1

19. Glycogen phosphorylase
   Glycogen + Phosphate => D-Glucose 1-phosphate  (cytosol)
   Genes: EBA38867_1 or EBA40344_1 or EBA40345_1

Genes: EBA38897_1, EBA39978_1, EBA39533_1, EBA39419_1, EBA40570_1, EBA38645_1, EBA40344_1, EBA38867_1, EBA40345_1, EBA40348_1, EBA40493_1, EBA39913_1, EBA40346_1, EBA40347_1, EBA38924_1, EBA39602_1, EBA40740_1, EBA39245_1, EBA39790_1, EBA40769_1, EBA38644_1, EBA38642_1, EBA39938_1, EBA40083_1, EBA39580_1, EBA38643_1

Subsystem: Glycolysis / Gluconeogenesis